One subsystem of GCA_003697165.2 (dienerlab/2026_strain_course), a genome-scale metabolic model of an organism or community that the file does not name: 80 reactions and 14 genes.

reaction | equation | compartment | EC | gene rule | PMID
Dodecanoyl-[acyl-carrier protein]:malonyl-CoA C-acyltransferase(decarboxylating, oxoacyl- and enoyl-reducing) | H+ + NADH + (2E)-Dodecenoyl-[acp] => NAD + Dodecanoyl-ACP | cytosol | 2.3.1.85, 2.3.1.86 | CP033092_2_2089 or CP033092_2_2184 or CP033092_2_2491 or CP033092_2_3733 or CP033092_2_735 | -
dodecanoyl-[acyl-carrier-protein]:malonyl-[acyl-carrier-protein] C-acyltransferase (decarboxylating) | H+ + Dodecanoyl-ACP + Malonyl-acyl-carrierprotein- => CO2 + 3-oxotetradecanoyl-acp + ACP | cytosol | 2.3.1.179, 2.3.1.41 | CP033092_2_1518 or CP033092_2_2089 or CP033092_2_2184 or CP033092_2_2788 or CP033092_2_2792 or CP033092_2_3733 or CP033092_2_735 | -
(3R)-3-Hydroxytetradecanoyl-[acyl-carrier-protein]:NADP+ oxidoreductase | NADP + HMA <=> H+ + NADPH + 3-oxotetradecanoyl-acp | cytosol | 2.3.1.85, 2.3.1.86 | CP033092_2_2089 or CP033092_2_2184 or CP033092_2_2790 or CP033092_2_3733 or CP033092_2_735 | -
Dodecanoyl-[acyl-carrier-protein] hydrolase | H2O + Dodecanoyl-ACP => H+ + ACP + ddca | cytosol | 3.1.2.14 | CP033092_2_246 or CP033092_2_3300 or CP033092_2_3314 | -
(3R)-3-Hydroxybutanoyl-[acyl-carrier-protein] hydro-lyase | (R)-3-Hydroxybutanoyl-[acyl-carrier protein] => H2O + But-2-enoyl-[acyl-carrier protein] | cytosol | 4.2.1.59 | CP033092_2_2912 or CP033092_2_3589 | -
Butyryl-[acyl-carrier protein]:malonyl-CoA C-acyltransferase(decarboxylating, oxoacyl- and enoyl-reducing) | H+ + NADH + But-2-enoyl-[acyl-carrier protein] => NAD + Butyryl-ACP | cytosol | 2.3.1.85, 2.3.1.86 | CP033092_2_2089 or CP033092_2_2184 or CP033092_2_2491 or CP033092_2_3733 or CP033092_2_735 | -
butyryl-[acyl-carrier protein]:malonyl-[acyl-carrier-protein] C-acyltransferase (decarboxylating) | H+ + Butyryl-ACP + Malonyl-acyl-carrierprotein- => CO2 + 3-Oxohexanoyl-[acp] + ACP | cytosol | 2.3.1.179, 2.3.1.41 | CP033092_2_1518 or CP033092_2_2089 or CP033092_2_2184 or CP033092_2_2788 or CP033092_2_2792 or CP033092_2_3733 or CP033092_2_735 | -
(3R)-3-Hydroxyhexanoyl-[acyl-carrier-protein]:NADP+ oxidoreductase | NADP + D-3-Hydroxyhexanoyl-[acp] <=> H+ + NADPH + 3-Oxohexanoyl-[acp] | cytosol | 2.3.1.85, 2.3.1.86 | CP033092_2_2089 or CP033092_2_2184 or CP033092_2_2790 or CP033092_2_3733 or CP033092_2_735 | -
3-hydroxyacyl-[acyl-carrier-protein] dehydratase (n-C4:0) | (R)-3-Hydroxyacyl-[acyl-carrier protein] <=> H2O + But-2-enoyl-[acyl-carrier protein] | cytosol | 4.2.1.59 | CP033092_2_2912 or CP033092_2_3589 | -
(3R)-3-Hydroxybutanoyl-[acyl-carrier-protein] hydro-lyase | D-3-Hydroxyhexanoyl-[acp] <=> H2O + (2E)-Hexenoyl-[acp] | cytosol | 2.3.1.85, 2.3.1.86 | CP033092_2_2089 or CP033092_2_2184 or CP033092_2_2912 or CP033092_2_3589 or CP033092_2_3733 or CP033092_2_735 | -
Hexanoyl-[acyl-carrier protein]:malonyl-CoA C-acyltransferase(decarboxylating, oxoacyl- and enoyl-reducing) | H+ + NADH + (2E)-Hexenoyl-[acp] => NAD + Hexanoyl-ACP | cytosol | 2.3.1.85, 2.3.1.86 | CP033092_2_2089 or CP033092_2_2184 or CP033092_2_2491 or CP033092_2_3733 or CP033092_2_735 | -
hexanoyl-[acyl-carrier protein]:malonyl-[acyl-carrier-protein] C-acyltransferase (decarboxylating) | H+ + Hexanoyl-ACP + Malonyl-acyl-carrierprotein- => CO2 + 3-oxooctanoyl-acp + ACP | cytosol | 2.3.1.179, 2.3.1.41 | CP033092_2_1518 or CP033092_2_2089 or CP033092_2_2184 or CP033092_2_2788 or CP033092_2_2792 or CP033092_2_3733 or CP033092_2_735 | -
(3R)-3-Hydroxyoctanoyl-[acyl-carrier-protein]:NADP+ oxidoreductase | NADP + (R)-3-Hydroxyoctanoyl-[acyl-carrier protein] <=> H+ + NADPH + 3-oxooctanoyl-acp | cytosol | 2.3.1.85, 2.3.1.86 | CP033092_2_2089 or CP033092_2_2184 or CP033092_2_2790 or CP033092_2_3733 or CP033092_2_735 | -
(3R)-3-Hydroxypalmitoyl-[acyl-carrier-protein] hydro-lyase | R-3-hydroxypalmitoyl-acyl-carrierprotein- <=> H2O + (2E)-Hexadecenoyl-[acp] | cytosol | 2.3.1.85, 2.3.1.86 | CP033092_2_2089 or CP033092_2_2184 or CP033092_2_2912 or CP033092_2_3589 or CP033092_2_3733 or CP033092_2_735 | -
Hexadecanoyl-[acyl-carrier protein]:malonyl-CoA C-acyltransferase(decarboxylating, oxoacyl- and enoyl-reducing) | H+ + NADH + (2E)-Hexadecenoyl-[acp] => NAD + hexadecanoyl-acp | cytosol | 2.3.1.85, 2.3.1.86 | CP033092_2_2089 or CP033092_2_2184 or CP033092_2_2491 or CP033092_2_3733 or CP033092_2_735 | -
trans hexadecenoyl-[acp] reductase | H+ + NADH + (2E)-Hexadecenoyl-[acp] => NAD + Palmitoyl-ACP | cytosol | 1.3.1.9 | CP033092_2_2491 | -
3-oxoacyl-[acyl-carrier-protein] synthase (n-C18:0) | H+ + Malonyl-acyl-carrierprotein- + Palmitoyl-ACP => CO2 + ACP + 3-Oxooctadecanoyl-[acyl-carrier protein] | cytosol | 2.3.1.179, 2.3.1.41 | CP033092_2_1518 or CP033092_2_2788 | -
3-oxoacyl-[acyl-carrier-protein] reductase (n-C18:0) | H+ + NADPH + 3-Oxooctadecanoyl-[acyl-carrier protein] <=> NADP + R-3-Hydroxyoctadecanoyl-acyl-carrierprotein- | cytosol | 1.1.1.100 | CP033092_2_2790 | -
3-hydroxyacyl-[acyl-carrier-protein] dehydratase (n-C18:0) | R-3-Hydroxyoctadecanoyl-acyl-carrierprotein- => H2O + trans-octadec-2-enoyl-[acyl-carrier protein] | cytosol | 4.2.1.59 | CP033092_2_2912 or CP033092_2_3589 | -
(3R)-3-Hydroxybutanoyl-[acyl-carrier-protein] hydro-lyase | (R)-3-Hydroxyoctanoyl-[acyl-carrier protein] => H2O + (2E)-Octenoyl-[acp] | cytosol | 2.3.1.85, 2.3.1.86 | CP033092_2_2089 or CP033092_2_2184 or CP033092_2_2912 or CP033092_2_3589 or CP033092_2_3733 or CP033092_2_735 | -
Octanoyl-[acyl-carrier protein]:malonyl-CoA C-acyltransferase(decarboxylating, oxoacyl- and enoyl-reducing) | H+ + NADH + (2E)-Octenoyl-[acp] => NAD + Octanoyl-ACP | cytosol | 2.3.1.85, 2.3.1.86 | CP033092_2_2089 or CP033092_2_2184 or CP033092_2_2491 or CP033092_2_3733 or CP033092_2_735 | -
Octanoyl-[acyl-carrier protein]:malonyl-[acyl-carrier-protein] C-acyltransferase (decarboxylating) | H+ + Octanoyl-ACP + Malonyl-acyl-carrierprotein- => CO2 + 3-oxodecanoyl-acp + ACP | cytosol | 2.3.1.179, 2.3.1.41 | CP033092_2_1518 or CP033092_2_2089 or CP033092_2_2184 or CP033092_2_2788 or CP033092_2_2792 or CP033092_2_3733 or CP033092_2_735 | -
(3R)-3-Hydroxydecanoyl-[acyl-carrier-protein]:NADP+ oxidoreductase | H+ + NADPH + 3-oxodecanoyl-acp => NADP + (R)-3-Hydroxydecanoyl-[acyl-carrier protein] | cytosol | 2.3.1.85, 2.3.1.86 | CP033092_2_2089 or CP033092_2_2184 or CP033092_2_2790 or CP033092_2_3733 or CP033092_2_735 | -
(3R)-3-Hydroxybutanoyl-[acyl-carrier-protein] hydro-lyase | (R)-3-Hydroxydecanoyl-[acyl-carrier protein] <=> H2O + (2E)-Decenoyl-[acp] | cytosol | 2.3.1.85, 2.3.1.86 | CP033092_2_2089 or CP033092_2_2184 or CP033092_2_2912 or CP033092_2_3589 or CP033092_2_3733 or CP033092_2_735 | -
Decanoyl-[acyl-carrier protein]:malonyl-CoA C-acyltransferase(decarboxylating, oxoacyl- and enoyl-reducing) | H+ + NADH + (2E)-Decenoyl-[acp] => NAD + Decanoyl-ACP | cytosol | 2.3.1.85, 2.3.1.86 | CP033092_2_2089 or CP033092_2_2184 or CP033092_2_2491 or CP033092_2_3733 or CP033092_2_735 | -
Decanoyl-[acyl-carrier protein]:malonyl-[acyl-carrier-protein] C-acyltransferase (decarboxylating) | H+ + Decanoyl-ACP + Malonyl-acyl-carrierprotein- => CO2 + 3-oxododecanoyl-acp + ACP | cytosol | 2.3.1.179, 2.3.1.41 | CP033092_2_1518 or CP033092_2_2089 or CP033092_2_2184 or CP033092_2_2788 or CP033092_2_2792 or CP033092_2_3733 or CP033092_2_735 | -
(3R)-3-Hydroxydodecanoyl-[acyl-carrier-protein]:NADP+ oxidoreductase | NADP + D-3-Hydroxydodecanoyl-[acp] <=> H+ + NADPH + 3-oxododecanoyl-acp | cytosol | 2.3.1.85, 2.3.1.86 | CP033092_2_2089 or CP033092_2_2184 or CP033092_2_2790 or CP033092_2_3733 or CP033092_2_735 | -
fatty-acyl-ACP hydrolase | H2O + Decanoyl-ACP => H+ + ACP + Decanoate | cytosol | 3.1.2.14 | CP033092_2_3300 | -
fatty-acyl-ACP hydrolase | H2O + Octanoyl-ACP => H+ + ACP + octanoate | cytosol | 3.1.2.14 | CP033092_2_3300 | -
(3R)-3-Hydroxypalmitoyl-[acyl-carrier-protein] hydro-lyase | HMA <=> H2O + (2E)-Tetradecenoyl-[acp] | cytosol | 2.3.1.85, 2.3.1.86 | CP033092_2_2089 or CP033092_2_2184 or CP033092_2_2912 or CP033092_2_3589 or CP033092_2_3733 or CP033092_2_735 | -
Tetradecanoyl-[acyl-carrier protein]:malonyl-CoA C-acyltransferase(decarboxylating, oxoacyl- and enoyl-reducing) | H+ + NADH + (2E)-Tetradecenoyl-[acp] => NAD + Myristoyl-ACP | cytosol | 2.3.1.85, 2.3.1.86 | CP033092_2_2089 or CP033092_2_2184 or CP033092_2_2491 or CP033092_2_3733 or CP033092_2_735 | -
Tetradecanoyl-[acyl-carrier protein]:malonyl-[acyl-carrier-protein] C-acyltransferase (decarboxylating) | H+ + Myristoyl-ACP + Malonyl-acyl-carrierprotein- => CO2 + 3-oxohexadecanoyl-acp + ACP | cytosol | 2.3.1.179, 2.3.1.41 | CP033092_2_1518 or CP033092_2_2089 or CP033092_2_2184 or CP033092_2_2788 or CP033092_2_2792 or CP033092_2_3733 or CP033092_2_735 | -
(3R)-3-Hydroxypalmitoyl-[acyl-carrier-protein]:NADP+ oxidoreductase | NADP + R-3-hydroxypalmitoyl-acyl-carrierprotein- <=> H+ + NADPH + 3-oxohexadecanoyl-acp | cytosol | 2.3.1.85, 2.3.1.86 | CP033092_2_2089 or CP033092_2_2184 or CP033092_2_2790 or CP033092_2_3733 or CP033092_2_735 | -
fatty-acyl-ACP hydrolase | H2O + Myristoyl-ACP => H+ + ACP + Myristic acid | cytosol | 3.1.2.14 | CP033092_2_3300 | -
(3R)-3-Hydroxybutanoyl-[acyl-carrier protein]:NADP+ oxidoreductase | NADP + (R)-3-Hydroxybutanoyl-[acyl-carrier protein] <=> H+ + NADPH + Acetoacetyl-ACP | cytosol | 2.3.1.85, 2.3.1.86 | CP033092_2_2089 or CP033092_2_2184 or CP033092_2_2790 or CP033092_2_3733 or CP033092_2_735 | -
Acyl-[acyl-carrier-protein]:malonyl-[acyl-carrier-protein] C-acyltransferase (decarboxylating) | H+ + Malonyl-acyl-carrierprotein- + Acetyl-ACP => CO2 + Acetoacetyl-ACP + ACP | cytosol | 2.3.1.179, 2.3.1.41 | CP033092_2_1518 or CP033092_2_2089 or CP033092_2_2184 or CP033092_2_2788 or CP033092_2_2792 or CP033092_2_3733 or CP033092_2_735 | -
4-methyl-3-oxo-hexanoyl-ACP:NADP+ oxidoreductase | H+ + NADPH + 4-methyl-3-oxo-hexanoyl-ACP <=> NADP + 4-methyl-3-hydroxy-hexanoyl-ACP | cytosol | 1.1.1.100 | CP033092_2_2790 | -
6-methyl-3-oxo-octanoyl-ACP:NADP+ oxidoreductase | H+ + NADPH + 6-methyl-3-oxo-octanoyl-ACP <=> NADP + 6-methyl-3-hydroxy-octanoyl-ACP | cytosol | 1.1.1.100 | CP033092_2_2790 | -
8-methyl-3-oxo-decanoyl-ACP:NADP+ oxidoreductase | H+ + NADPH + 8-methyl-3-oxo-decanoyl-ACP <=> NADP + 8-methyl-3-hydroxy-decanoyl-ACP | cytosol | 1.1.1.100 | CP033092_2_2790 | -
10-methyl-3-oxo-dodecanoyl-ACP:NADP+ oxidoreductase | H+ + NADPH + 10-methyl-3-oxo-dodecanoyl-ACP <=> NADP + 10-methyl-3-hydroxy-dodecanoyl-ACP | cytosol | 1.1.1.100 | CP033092_2_2790 | -
12-methyl-3-oxo-tetra-decanoyl-ACP:NADP+ oxidoreductase | H+ + NADPH + 12-methyl-3-oxo-tetra-decanoyl-ACP <=> NADP + 12-methyl-3-hydroxy-tetra-decanoyl-ACP | cytosol | 1.1.1.100 | CP033092_2_2790 | -
14-methyl-3-oxo-hexa-decanoyl-ACP:NADP+ oxidoreductase | H+ + NADPH + 14-methyl-3-oxo-hexa-decanoyl-ACP <=> NADP + 14-methyl-3-hydroxy-hexa-decanoyl-ACP | cytosol | 1.1.1.100 | CP033092_2_2790 | -
5-methyl-3-oxo-hexanoyl-ACP:NADP+ oxidoreductase | H+ + NADPH + 5-methyl-3-oxo-hexanoyl-ACP <=> NADP + 5-methyl-3-hydroxy-hexanoyl-ACP | cytosol | 1.1.1.100 | CP033092_2_2790 | -
7-methyl-3-oxo-octanoyl-ACP:NADP+ oxidoreductase | H+ + NADPH + 7-methyl-3-oxo-octanoyl-ACP <=> NADP + 7-methyl-3-hydroxy-octanoyl-ACP | cytosol | 1.1.1.100 | CP033092_2_2790 | -
9-methyl-3-oxo-decanoyl-ACP:NADP+ oxidoreductase | H+ + NADPH + 9-methyl-3-oxo-decanoyl-ACP <=> NADP + 9-methyl-3-hydroxy-decanoyl-ACP | cytosol | 1.1.1.100 | CP033092_2_2790 | -
11-methyl-3-oxo-dodecanoyl-ACP:NADP+ oxidoreductase | H+ + NADPH + 11-methyl-3-oxo-dodecanoyl-ACP <=> NADP + 11-methyl-3-hydroxy-dodecanoyl-ACP | cytosol | 1.1.1.100 | CP033092_2_2790 | -
13-methyl-3-oxo-tetra-decanoyl-ACP:NADP+ oxidoreductase | H+ + NADPH + 13-methyl-3-oxo-tetra-decanoyl-ACP <=> NADP + 13-methyl-3-hydroxy-tetra-decanoyl-ACP | cytosol | 1.1.1.100 | CP033092_2_2790 | -
15-methyl-3-oxo-hexa-decanoyl-ACP:NADP+ oxidoreductase | H+ + NADPH + 15-methyl-3-oxo-hexa-decanoyl-ACP <=> NADP + 15-methyl-3-hydroxy-hexa-decanoyl-ACP | cytosol | 1.1.1.100 | CP033092_2_2790 | -
4-methyl-3-oxo-pentanoyl-ACP:NADP+ oxidoreductase | H+ + NADPH + 4-methyl-3-oxo-pentanoyl-ACP <=> NADP + 4-methyl-3-hydroxy-pentanoyl-ACP | cytosol | 1.1.1.100 | CP033092_2_2790 | -
6-methyl-3-oxo-heptanoyl-ACP:NADP+ oxidoreductase | H+ + NADPH + 6-methyl-3-oxo-heptanoyl-ACP <=> NADP + 6-methyl-3-hydroxy-heptanoyl-ACP | cytosol | 1.1.1.100 | CP033092_2_2790 | -
8-methyl-3-oxo-nonanoyl-ACP:NADP+ oxidoreductase | H+ + NADPH + 8-methyl-3-oxo-nonanoyl-ACP <=> NADP + 8-methyl-3-hydroxy-nonanoyl-ACP | cytosol | 1.1.1.100 | CP033092_2_2790 | -
10-methyl-3-oxo-undecanoyl-ACP:NADP+ oxidoreductase | H+ + NADPH + 10-methyl-3-oxo-undecanoyl-ACP <=> NADP + 10-methyl-3-hydroxy-undecanoyl-ACP | cytosol | 1.1.1.100 | CP033092_2_2790 | -
12-methyl-3-oxo-tridecanoyl-ACP:NADP+ oxidoreductase | H+ + NADPH + 12-methyl-3-oxo-tridecanoyl-ACP <=> NADP + 12-methyl-3-hydroxy-tridecanoyl-ACP | cytosol | 1.1.1.100 | CP033092_2_2790 | -
14-methyl-3-oxo-pentadecanoyl-ACP:NADP+ oxidoreductase | H+ + NADPH + 14-methyl-3-oxo-pentadecanoyl-ACP <=> NADP + 14-methyl-3-hydroxy-pentadecanoyl-ACP | cytosol | 1.1.1.100 | CP033092_2_2790 | -
3-Hydroxyoctodecanoyl-ACP:NADP+ oxidoreductase | H+ + NADPH + 3-Oxooctodecanoyl-ACP <=> NADP + 3-Hydroxyoctodecanoyl-ACP | cytosol | 1.1.1.100 | CP033092_2_2790 | -
acyl-[acyl-carrier-protein]:NAD+ oxidoreductase | H+ + NADH + trans-2,3-Dehydroacyl-[acyl-carrier protein] => NAD + Acyl-[acyl-carrier protein] | cytosol | 1.3.1.9 | CP033092_2_2491 | -
(3R)-3-Hydroxypalmitoyl-[acyl-carrier protein] hydro-lyase | R-3-hydroxypalmitoyl-acyl-carrierprotein- <=> H2O + 2-Hexadecenoyl-[acyl-carrier protein] | cytosol | 4.2.1.59 | CP033092_2_2912 or CP033092_2_3589 | -
rxn07579 | H+ + NADH + (2E)-Octadecenoyl-[acp] => NAD + Stearoyl-[acyl-carrier protein] | cytosol | 1.3.1.9 | CP033092_2_2491 | -
3-oxoacyl-[acyl-carrier-protein] synthase (n-C12:1) | H+ + Malonyl-acyl-carrierprotein- + cis-dec-3-enoyl-[acyl-carrier protein] => CO2 + ACP + 3-oxo-cis-dodec-5-enoyl-[acyl-carrier protein] | cytosol | 2.3.1.179, 2.3.1.41 | CP033092_2_1518 or CP033092_2_2788 | -
3-oxoacyl-[acyl-carrier-protein] reductase (n-C12:1) | H+ + NADPH + 3-oxo-cis-dodec-5-enoyl-[acyl-carrier protein] <=> NADP + (R)-3-hydroxy-cis-dodec-5-enoyl-[acyl-carrier protein] | cytosol | 1.1.1.100 | CP033092_2_2790 | -
3-hydroxyacyl-[acyl-carrier-protein] dehydratase (n-C12:1) | (R)-3-hydroxy-cis-dodec-5-enoyl-[acyl-carrier protein] => H2O + trans-3-cis-5-dodecenoyl-[acyl-carrier protein] | cytosol | 4.2.1.59 | CP033092_2_2912 or CP033092_2_3589 | -
enoyl-[acyl-carrier-protein] reductase (NADH) (n-C12:1) | H+ + NADH + trans-3-cis-5-dodecenoyl-[acyl-carrier protein] <=> NAD + cis-dodec-5-enoyl-[acyl-carrier protein] | cytosol | 1.3.1.9 | CP033092_2_2491 | -
3-oxoacyl-[acyl-carrier-protein] synthase (n-C14:1) | H+ + Malonyl-acyl-carrierprotein- + cis-dodec-5-enoyl-[acyl-carrier protein] => CO2 + ACP + 3-oxo-cis-myristol-7-eoyl-[acyl-carrier protein] | cytosol | 2.3.1.179, 2.3.1.41 | CP033092_2_1518 or CP033092_2_2788 | -
3-oxoacyl-[acyl-carrier-protein] reductase (n-C14:1) | H+ + NADPH + 3-oxo-cis-myristol-7-eoyl-[acyl-carrier protein] <=> NADP + (R)-3-hydroxy-cis-myristol-7-eoyl-[acyl-carrier protein] | cytosol | 1.1.1.100 | CP033092_2_2790 | -
3-hydroxyacyl-[acyl-carrier-protein] dehydratase (n-C14:1) | (R)-3-hydroxy-cis-myristol-7-eoyl-[acyl-carrier protein] => H2O + trans-3-cis-7-myristoleoyl-[acyl-carrier protein] | cytosol | 4.2.1.59 | CP033092_2_2912 or CP033092_2_3589 | -
enoyl-[acyl-carrier-protein] reductase (NADH) (n-C14:1) | H+ + NADH + trans-3-cis-7-myristoleoyl-[acyl-carrier protein] <=> NAD + Tetradecenoyl-ACP | cytosol | 1.3.1.9 | CP033092_2_2491 | -
3-oxoacyl-[acyl-carrier-protein] synthase (n-C16:1) | H+ + Malonyl-acyl-carrierprotein- + Tetradecenoyl-ACP => CO2 + ACP + 3-oxo-cis-palm-9-eoyl-[acyl-carrier protein] | cytosol | 2.3.1.179, 2.3.1.41 | CP033092_2_1518 or CP033092_2_2788 | -
3-oxoacyl-[acyl-carrier-protein] reductase (n-C16:1) | H+ + NADPH + 3-oxo-cis-palm-9-eoyl-[acyl-carrier protein] <=> NADP + (R)-3-hydroxy-cis-palm-9-eoyl-[acyl-carrier protein] | cytosol | 1.1.1.100 | CP033092_2_2790 | -
3-hydroxyacyl-[acyl-carrier-protein] dehydratase (n-C16:1) | (R)-3-hydroxy-cis-palm-9-eoyl-[acyl-carrier protein] => H2O + trans-3-cis-9-palmitoleoyl-[acyl-carrier protein] | cytosol | 4.2.1.59 | CP033092_2_2912 or CP033092_2_3589 | -
enoyl-[acyl-carrier-protein] reductase (NADH) (n-C16:1) | H+ + NADH + trans-3-cis-9-palmitoleoyl-[acyl-carrier protein] <=> NAD + Hexadecenoyl-ACP | cytosol | 1.3.1.9 | CP033092_2_2491 | -
3-oxoacyl-[acyl-carrier-protein] synthase (n-C18:1) | H+ + Malonyl-acyl-carrierprotein- + Hexadecenoyl-ACP => CO2 + ACP + 3-oxo-cis-vacc-11-enoyl-[acyl-carrier protein] | cytosol | 2.3.1.179, 2.3.1.41 | CP033092_2_1518 or CP033092_2_2788 | -
3-oxoacyl-[acyl-carrier-protein] reductase (n-C18:1) | H+ + NADPH + 3-oxo-cis-vacc-11-enoyl-[acyl-carrier protein] <=> NADP + (R)-3-hydroxy-cis-vacc-11-enoyl-[acyl-carrier protein] | cytosol | 1.1.1.100 | CP033092_2_2790 | -
3-hydroxyacyl-[acyl-carrier-protein] dehydratase (n-C18:1) | (R)-3-hydroxy-cis-vacc-11-enoyl-[acyl-carrier protein] => H2O + trans-3-cis-11-vacceoyl-[acyl-carrier protein] | cytosol | 4.2.1.59 | CP033092_2_2912 or CP033092_2_3589 | -
enoyl-[acyl-carrier-protein] reductase (NADH) (n-C18:1) | H+ + NADH + trans-3-cis-11-vacceoyl-[acyl-carrier protein] <=> NAD + Octadecenoyl-ACP | cytosol | 1.3.1.9 | CP033092_2_2491 | -
fatty-acyl-ACP hydrolase | H2O + Octadecanoyl-ACP => H+ + ACP + ocdca | cytosol | 3.1.2.14 | CP033092_2_3300 | -
b-ketoacyl synthetase (Iso-C14:0) | 12 H+ + 8 NADPH + 4 Malonyl-acyl-carrierprotein- + Iso-C6:0 ACP => 4 H2O + 4 CO2 + 8 NADP + 4 ACP + Iso-C14:0 ACP | cytosol | 2.3.1.179, 2.3.1.41 | CP033092_2_1518 or CP033092_2_2788 | -
b-ketoacyl synthetase (Iso-C15:0) | 12 H+ + 8 NADPH + 4 Malonyl-acyl-carrierprotein- + Iso-C7:0 ACP => 4 H2O + 4 CO2 + 8 NADP + 4 ACP + iso-C15:0 ACP | cytosol | 2.3.1.179, 2.3.1.41 | CP033092_2_1518 or CP033092_2_2788 | -
b-ketoacyl synthetase (C15:0) | 15 H+ + 10 NADPH + 5 Malonyl-acyl-carrierprotein- + Fatty Acid (n-C5:0 ACP) => 5 H2O + 5 CO2 + 10 NADP + 5 ACP + pentadecanoyl-ACP (n-C15:0ACP) | cytosol | 2.3.1.179, 2.3.1.41 | CP033092_2_1518 or CP033092_2_2788 | -
b-ketoacyl synthetase (Iso-C16:0) | 15 H+ + 10 NADPH + 5 Malonyl-acyl-carrierprotein- + Iso-C6:0 ACP => 5 H2O + 5 CO2 + 10 NADP + 5 ACP + Iso-C16:0 ACP | cytosol | 2.3.1.179, 2.3.1.41 | CP033092_2_1518 or CP033092_2_2788 | -
b-ketoacyl synthetase (C17:0) | 18 H+ + 12 NADPH + 6 Malonyl-acyl-carrierprotein- + Fatty Acid (n-C5:0 ACP) => 6 H2O + 6 CO2 + 12 NADP + 6 ACP + heptadecanoyl-ACP (n-C17:0ACP) | cytosol | 2.3.1.179, 2.3.1.41 | CP033092_2_1518 or CP033092_2_2788 | -

Genes: CP033092_2_2089, CP033092_2_2184, CP033092_2_2491, CP033092_2_3733, CP033092_2_735, CP033092_2_2912, CP033092_2_3589, CP033092_2_2790, CP033092_2_1518, CP033092_2_2788, CP033092_2_2792, CP033092_2_246, CP033092_2_3300, CP033092_2_3314

Subsystem: palmitoleate biosynthesis I (from (5Z)-dodec-5-enoate)